One subsystem of Lactobacillus rhamnosus strain Lrh13 (Tjmoutinho/Lactobacillus), a genome-scale metabolic model of Lacticaseibacillus rhamnosus: 8 reactions and 6 genes.
The model file names no subsystems; reactions are grouped by the subsystem or pathway that their identifiers have in BiGG, VMH, KEGG or MetaCyc, so a group may be only a fragment of its pathway.

reaction | equation | compartment | EC | gene rule | PMID
Acetyl-L,L-diaminopimelate aminotransferase | 2-Oxoglutarate + N-acetyl-LL-2,6-diaminopimelate <-> L-Glutamate + L-2-Acetamido-6-oxopimelate | cytosol | 2.6.1.- | 47715_._168_._peg_._2815 or 47715_._168_._peg_._306 | -
Acetyl-CoA:L-2,3,4,5-tetrahydrodipicolinate N2-acetyltransferase | H2O + Acetyl-CoA + tetrahydrodipicolinate <-> CoA + L-2-Acetamido-6-oxopimelate | cytosol | 2.3.1.89 | 47715_._168_._peg_._1143 | -
N6-Acetyl-LL-2,6-diaminoheptanedioate amidohydrolase | H2O + N-acetyl-LL-2,6-diaminopimelate <-> Acetate + LL-2,6-Diaminopimelate | cytosol | 3.5.1.47 | 47715_._168_._peg_._1144 | -
LL-2,6-Diaminoheptanedioate 2-epimerase | LL-2,6-Diaminopimelate <-> meso-2,6-Diaminopimelate | cytosol | 5.1.1.7 | 47715_._168_._peg_._1139 | -
meso-2,6-diaminoheptanedioate carboxy-lyase (L-lysine-forming) | H+ + meso-2,6-Diaminopimelate <-> CO2 + L-Lysine | cytosol | 4.1.1.20 | 47715_._168_._peg_._1142 | -
UDP-N-acetylmuramoyl-L-alanyl-D-glutamate:(L)-meso-2,6-diaminoheptanedioate gamma-ligase (ADP-forming) | ATP + meso-2,6-Diaminopimelate + UDP-N-acetylmuramoyl-L-alanyl-D-glutamate -> ADP + Phosphate + H+ + UDP-N-acetylmuramoyl-L-alanyl-D-gamma-glutamyl-meso-2-6-diaminopimelate | cytosol | 6.3.2.13 | - | -
UDP-N-acetylmuramoyl-L-alanyl-D-glutamyl-meso-2,6-diaminoheptanedioate:D-alanyl-D-alanine ligase(ADP-forming) | ATP + Ala-Ala + UDP-N-acetylmuramoyl-L-alanyl-D-gamma-glutamyl-meso-2-6-diaminopimelate -> ADP + Phosphate + H+ + UDP-N-acetylmuramoyl-L-alanyl-D-glutamyl-6-carboxy-L-lysyl-D-alanyl- D-alanine | cytosol | 6.3.2.10, 6.3.2.15 | - | -
rxn03012 | L-2-Amino-6-oxopimelate -> H2O + H+ + tetrahydrodipicolinate | cytosol | 3.5.99.- | - | -

Subsystem: Lysine biosynthesis